One subsystem of bin62.mdl (vicru93/Community-scale-metabolic-modelling-in-AD), a genome-scale metabolic model of an organism or community that the file does not name: 7 reactions and 14 genes.
The model file names no subsystems; reactions are grouped by the subsystem or pathway that their identifiers have in BiGG, VMH, KEGG or MetaCyc, so a group may be only a fragment of its pathway.

- H2O + two disacharide linked murein units, tetrapeptide corsslinked tetrapeptide (A2pm->D-ala) (middle of chain) <-> two linked disacharide tetrapeptide murein units (uncrosslinked, middle of chain) in the cytosol. murein D,D-endopeptidase (murein4px4p) (periplasm), encoded by bin62.fa_assembly.RAST.CDS.785 and bin62.fa_assembly.RAST.CDS.785_mRNA and bin62.fa_assembly.RAST.CDS.1858_mRNA and bin62.fa_assembly.RAST.CDS.1858.
- H2O + UDP-N-acetylmuramoyl-L-alanyl-D-gamma-glutamyl-meso-2,6-diaminopimelate-D-alanine <-> D-Alanine + UDP-N-acetylmuramoyl-L-alanyl-D-gamma-glutamyl-meso-2-6-diaminopimelate in the cytosol. UDP-N-acetylmuramoyl-L-alanyl-D-gamma-glutamyl-meso-2,6-diaminopimelate-D-alanine L,D-carboxypeptidase, encoded by bin62.fa_assembly.RAST.CDS.660_mRNA and bin62.fa_assembly.RAST.CDS.377_mRNA and bin62.fa_assembly.RAST.CDS.660 and bin62.fa_assembly.RAST.CDS.377.
- H2O + N-Acetyl-D-glucosamine(anhydrous)N-Acetylmuramyl-tripeptide <-> L-alanine-D-glutamate-meso-2,6-diaminoheptanedioate + N-Acetyl-D-glucosamine(anhydrous)N-Acetylmuramic acid in the cytosol. N-Acetyl-D-glucosamine(anhydrous)N-Acetylmuramyl-tripeptide amidase, encoded by bin62.fa_assembly.RAST.CDS.1224 and bin62.fa_assembly.RAST.CDS.1224_mRNA and bin62.fa_assembly.RAST.CDS.544 and bin62.fa_assembly.RAST.CDS.544_mRNA and bin62.fa_assembly.RAST.CDS.387 and bin62.fa_assembly.RAST.CDS.387_mRNA.
- H2O + 1,6-anhydrous-N-Acetylmuramyl-tripeptide <-> L-alanine-D-glutamate-meso-2,6-diaminoheptanedioate + 1,6-anhydrous-N-Acetylmuramate in the cytosol. anhydrous-N-Acetylmuramyl-tripeptide amidase, encoded by bin62.fa_assembly.RAST.CDS.1224 and bin62.fa_assembly.RAST.CDS.1224_mRNA and bin62.fa_assembly.RAST.CDS.544 and bin62.fa_assembly.RAST.CDS.544_mRNA and bin62.fa_assembly.RAST.CDS.387 and bin62.fa_assembly.RAST.CDS.387_mRNA.
- H2O + 1,6-anhydrous-N-Acetylmuramyl-tetrapeptide <-> L-alanine-D-glutamate-meso-2,6-diaminoheptanedioate-D-alanine + 1,6-anhydrous-N-Acetylmuramate in the cytosol. anhydrous-N-Acetylmuramyl-tetrapeptide amidase, encoded by bin62.fa_assembly.RAST.CDS.1224 and bin62.fa_assembly.RAST.CDS.1224_mRNA and bin62.fa_assembly.RAST.CDS.544 and bin62.fa_assembly.RAST.CDS.544_mRNA and bin62.fa_assembly.RAST.CDS.387 and bin62.fa_assembly.RAST.CDS.387_mRNA.
- H2O + N-Acetyl-D-glucosamine(anhydrous)N-Acetylmuramyl-tetrapeptide <-> L-alanine-D-glutamate-meso-2,6-diaminoheptanedioate-D-alanine + N-Acetyl-D-glucosamine(anhydrous)N-Acetylmuramic acid in the cytosol. N-Acetyl-D-glucosamine(anhydrous)N-Acetylmuramyl-tetrapeptide amidase, encoded by bin62.fa_assembly.RAST.CDS.1224 and bin62.fa_assembly.RAST.CDS.1224_mRNA and bin62.fa_assembly.RAST.CDS.544 and bin62.fa_assembly.RAST.CDS.544_mRNA and bin62.fa_assembly.RAST.CDS.387 and bin62.fa_assembly.RAST.CDS.387_mRNA.
- H2O + three disacharide linked murein units (tetrapeptide crosslinked tetrapeptide (A2pm->D-ala) & tetrapeptide corsslinked tetrapeptide (A2pm->D-ala)) (middle of chain) <-> three disacharide linked murein units (tetrapeptide crosslinked tetrapeptide (A2pm->D-ala), one uncrosslinked tetrapaptide) (middle of chain) in the cytosol. murein D,D-endopeptidase (murein4px4px4p) (periplasm), encoded by bin62.fa_assembly.RAST.CDS.785 and bin62.fa_assembly.RAST.CDS.785_mRNA and bin62.fa_assembly.RAST.CDS.1858_mRNA and bin62.fa_assembly.RAST.CDS.1858.

Subsystem: Murein Recycling